Butanoate metabolism in Butyrivibrio proteoclasticus P18
Subsystem of EMBL GEMs Butyrivibrio proteoclasticus P18, a genome-scale metabolic model of Butyrivibrio proteoclasticus P18. It holds 3 reactions and 3 genes.
The model file names no subsystems; reactions are grouped by the subsystem or pathway that their identifiers have in BiGG, VMH, KEGG or MetaCyc, so a group may be only a fragment of its pathway.

reaction | equation | compartment | EC | gene rule | PMID
Butyrate kinase | ATP + Butyrate (n-C4:0) => ADP + Butanoyl phosphate | cytosol | 2.7.2.7 | WP_074889504.1 | -
Phosphate butyryltransferase | Butanoyl-CoA + Phosphate <=> CoA + Butanoyl phosphate | cytosol | 2.3.1.19 | WP_074885043.1 or WP_074889501.1 | -
HCO3 equilibration reaction | CO2 + H2O <=> H+ + Bicarbonate | cytosol | 4.2.1.1 | none (spontaneous) | -